E. coli iJR904 (bioasp/meneco-pp), a genome-scale metabolic model of an organism or community that the file does not name: subsystems with one or two reactions
The model file names no subsystems; reactions are grouped by the subsystem or pathway that their identifiers have in BiGG, VMH, KEGG or MetaCyc, so a group may be only a fragment of its pathway.

Benzoate degradation
1. 3-oxoadipyl-CoA thiolase, EC 2.3.1.16, 2.3.1.174
   CoA + 3-Oxoadipyl-CoA → Succinyl-CoA + Acetyl-CoA  (cytosol)

Alternate Carbon
1. Aconitate isomerase (spontaneous), EC 5.3.3.7
   acon-T ⇌ acon-C  (cytosol)

Biomass and maintenance functions
1. ATP maintenance requirement, EC 3.6.1.15, 3.6.1.3, 3.6.1.5
   ATP C10H12N5O13P3 + H2O → ADP C10H12N5O10P2 + H+ + Phosphate  (cytosol)
2. Nucleoside-triphosphatase (ATP), EC 3.6.1.15, 3.6.1.3, 3.6.1.5
   ATP C10H12N5O13P3 + H2O → ADP C10H12N5O10P2 + H+ + Phosphate  (cytosol)

Glycine, serine and threonine metabolism
1. Betaine-aldehyde dehydrogenase, EC 1.2.1.8
   Betaine aldehyde + H2O + NAD+ → 2 H+ + Glycine betaine + NADH  (cytosol)

Alternate Carbon and Nitrogen source, Amines and Polyamines Metabolism
1. Betaine-aldehyde dehydrogenase, EC 1.2.1.8
   Betaine aldehyde + H2O + NADP+ → 2 H+ + NADPH + Glycine betaine  (cytosol)

ROS Detoxification
1. Catalase, EC 1.11.1.21, 1.11.1.6
   2 Hydrogen peroxide → 2 H2O + O2  (cytosol)
2. Superoxide dismutase, EC 1.15.1.1
   2 H+ + 2 Superoxide anion → Hydrogen peroxide + O2  (cytosol)

Other Amino Acid Metabolism
1. Choline dehydrogenase, EC 1.1.1, 1.1.1.1
   Choline C5H14NO + NAD+ → Betaine aldehyde + H+ + NADH  (cytosol)

Sulfite metabolism
1. Cyanide sulfurtransferase, EC 2.8.1.1
   Hydrogen cyanide + Thiosulfate → Sulfite + Thiocyanate + H+  (cytosol)

Glutathione metabolism
1. Glutathione peridoxase, EC 1.11.1.9
   2 Reduced glutathione + Hydrogen peroxide → 2 H2O + Oxidized glutathione  (cytosol)

Ubiquinone and other terpenoid-quinone biosynthesis
1. ICHORSi
   Chorismate → Isochorismate  (cytosol)

Respiration
1. PPK2r
   ATP C10H12N5O13P3 + Diphosphate ⇌ ADP C10H12N5O10P2 + Inorganic triphosphate  (cytosol)
2. PPKr
   ATP C10H12N5O13P3 + Phosphate ⇌ ADP C10H12N5O10P2 + Diphosphate  (cytosol)

Selenoamino acid metabolism
1. Selenophosphate synthase, EC 2.7.9.3
   ATP C10H12N5O13P3 + H2O + Selenide → Selenophosphate + Phosphate + AMP C10H12N5O7P  (cytosol)

Sulfur metabolism
1. SULRi
   5 H+ + 3 NADPH + Sulfite → Hydrogen sulfide + 3 NADP+ + 3 H2O  (cytosol)

Cofactor and Prosthetic Group Metabolism
1. Hydrogen peroxide reductase (thioredoxin), EC 1.11.1.15, 1.11.1.16
   Hydrogen peroxide + Reduced thioredoxin → 2 H2O + Oxidized thioredoxin  (cytosol)

Glycine, serine, alanine, and threonine metabolism
1. THRA2i
   athr-L → Acetaldehyde + Glycine  (cytosol)
2. THRAi
   thr-L → Acetaldehyde + Glycine  (cytosol)

Nucleotides and nucleic acids
1. Uricase, EC 1.7.3.3
   2 H2O + O2 + Urate C5H4N4O3 → CO2 + Hydrogen peroxide + Allantoin  (cytosol)